Propanoate metabolism in Campylobacter jejuni subsp jejuni LMG 23269
Subsystem of AGORA2 Campylobacter jejuni subsp jejuni LMG 23269, a genome-scale metabolic model of Campylobacter jejuni subsp jejuni LMG 23269, version 2.01. It holds 9 reactions and 14 genes.

1. 2-Hydroxybutyrate:NAD+ Oxidoreductase, EC 1.1.1.27
   2-Hydroxybutyrate + NAD+ ⇌ 2-Oxobutanoate + H+ + NADH  (cytosol)
   Genes: WP_002884440.1 or CJE114_RS00750

2. Acetoacetyl Coenzyme A:Acetate Coa-Transferase, EC 6.2.1.16
   Acetoacetate + ATP + CoA → Acetoacetyl-CoA + AMP + Diphosphate  (cytosol)
   Genes: unknown gene and CJE114_RS04515

3. ATP:branched-chain-fatty-acid 1-phosphotransferase
   ATP + H+ + Isobutyrate, 2-Methylpropanoate ⇌ 2-Methylpropanoyl phosphate + ADP  (cytosol)
   Genes: WP_002875892.1

4. 3-Oxopropanoate:NADP+ oxidoreductase (decarboxylating, CoA-acetylating)
   CoA + 3-oxopropanoate + NADP+ ⇌ H+ + Malonyl-CoA + NADPH  (cytosol)
   Genes: WP_002868665.1 or CJE114_RS00825

5. Malonyl CoA pyruvate carboxytransferase
   Malonyl-CoA + Pyruvate ⇌ Acetyl-CoA + Oxaloacetate  (cytosol)
   Genes: WP_002860202.1 or CJE114_RS06155

6. S 2 Methyl 3 oxopropanoyl CoA pyruvate carboxyltransferase
   (S)-methylmalonyl-CoA(5-) + Pyruvate ⇌ Oxaloacetate + Propanoyl-CoA  (cytosol)
   Genes: CJE114_RS06155 or WP_002860202.1

7. Phosphate acetyltransferase, EC 2.3.1.8
   phosphate + Propanoyl-CoA → CoA + Propanoyl phosphate  (cytosol)
   Genes: CJE114_RS03720 or WP_002876118.1

8. Propionate kinase, EC 2.7.2.1
   ADP + Propanoyl phosphate ⇌ ATP + Propionate  (cytosol)
   Genes: CJE114_RS03725 or WP_002876117.1

9. Acetate Coenzyme A Ligase (ADP-Forming), EC 6.2.1.13
   ATP + CoA + Propionate → ADP + phosphate + Propanoyl-CoA  (cytosol)
   Genes: (WP_002874120.1 or CJE114_RS01045) and unknown gene

Genes: WP_002884440.1, CJE114_RS00750, CJE114_RS04515, WP_002874120.1, CJE114_RS01045, WP_002875892.1, WP_002860202.1, CJE114_RS06155, WP_002868665.1, CJE114_RS00825, CJE114_RS03725, WP_002876117.1, CJE114_RS03720, WP_002876118.1